One subsystem of Path2Models BMID000000140965, a genome-scale metabolic model of Verrucosispora maris (strain AB-18-032): 1 reaction and 1 gene.
The model assigns no subsystems; reactions are grouped by the KEGG pathway of their KEGG reaction, so a group may be only a fragment of its pathway. Arrows are two-way because the pipeline did not curate directions.

reaction | equation | compartment | EC | gene rule | PMID
Pregnanediol:NAD+ oxidoreductase | H(+) + NADH(2-) + 3beta-hydroxy-5beta-pregnan-20-one ⇌ Pregnanediol + NAD(+) | intracellular | 1.1.1.53 | VAB18032_16785 | -

Subsystem: Steroid hormone biosynthesis